Reactions with no subsystem in Homo sapiens (part 7 of 103)
Subsystem of ecHuman-isozyme (HanhanXioyoge/ECOMAP), a genome-scale metabolic model of Homo sapiens. It holds 23914 reactions and 2328 genes.

1243. MAR01157_EXP_1, EC 6.2.1.3
   6,7-dihydro-5-oxo-LTB4 + ATP + CoA → 5-oxo-12(R)-hydroxy-eicosa-(8E,10E,14Z)-trienoyl-CoA + AMP + PPi  (cytosol)
   Genes: ACSL4

1244. MAR01157_EXP_2, EC 6.2.1.3
   6,7-dihydro-5-oxo-LTB4 + ATP + CoA → 5-oxo-12(R)-hydroxy-eicosa-(8E,10E,14Z)-trienoyl-CoA + AMP + PPi  (cytosol)
   Genes: ACSBG1

1245. MAR01157_EXP_3, EC 6.2.1.3
   6,7-dihydro-5-oxo-LTB4 + ATP + CoA → 5-oxo-12(R)-hydroxy-eicosa-(8E,10E,14Z)-trienoyl-CoA + AMP + PPi  (cytosol)
   Genes: ACSL3

1246. MAR01157_EXP_4, EC 6.2.1.3
   6,7-dihydro-5-oxo-LTB4 + ATP + CoA → 5-oxo-12(R)-hydroxy-eicosa-(8E,10E,14Z)-trienoyl-CoA + AMP + PPi  (cytosol)
   Genes: ACSBG2

1247. MAR01157_EXP_5, EC 6.2.1.3
   6,7-dihydro-5-oxo-LTB4 + ATP + CoA → 5-oxo-12(R)-hydroxy-eicosa-(8E,10E,14Z)-trienoyl-CoA + AMP + PPi  (cytosol)
   Genes: SLC27A2

1248. MAR01157_EXP_6, EC 6.2.1.3
   6,7-dihydro-5-oxo-LTB4 + ATP + CoA → 5-oxo-12(R)-hydroxy-eicosa-(8E,10E,14Z)-trienoyl-CoA + AMP + PPi  (cytosol)
   Genes: ACSL1

1249. MAR01157_EXP_7, EC 6.2.1.3
   6,7-dihydro-5-oxo-LTB4 + ATP + CoA → 5-oxo-12(R)-hydroxy-eicosa-(8E,10E,14Z)-trienoyl-CoA + AMP + PPi  (cytosol)
   Genes: ACSL6

1250. MAR01157_EXP_8, EC 6.2.1.3
   6,7-dihydro-5-oxo-LTB4 + ATP + CoA → 5-oxo-12(R)-hydroxy-eicosa-(8E,10E,14Z)-trienoyl-CoA + AMP + PPi  (cytosol)
   Genes: ACSL5

1251. Arachidonate 12-Lipoxygenase, EC 1.13.11.31
   2 5-oxo-ETE + O2 → 2 5-oxo-12-HETE  (cytosol)
   Genes: ALOX12

1252. Glutathione: 15-HPETE oxidoreductase, EC 1.11.1.9
   15(S)-HETE + GSSG + H2O → 15(S)-HPETE + 2 GSH  (cytosol)
   Genes: GPX7

1253. Glutathione: 15-HPETE oxidoreductase (reversible), EC 1.11.1.9
   15(S)-HPETE + 2 GSH → 15(S)-HETE + GSSG + H2O  (cytosol)
   Genes: GPX7

1254. Glutathione: 15-HPETE oxidoreductase, EC 1.11.1.9
   15(S)-HETE + GSSG + H2O → 15(S)-HPETE + 2 GSH  (cytosol)
   Genes: PRDX6

1255. Glutathione: 15-HPETE oxidoreductase (reversible), EC 1.11.1.9
   15(S)-HPETE + 2 GSH → 15(S)-HETE + GSSG + H2O  (cytosol)
   Genes: PRDX6

1256. Glutathione: 15-HPETE oxidoreductase, EC 1.11.1.9
   15(S)-HETE + GSSG + H2O → 15(S)-HPETE + 2 GSH  (cytosol)
   Genes: GPX8

1257. Glutathione: 15-HPETE oxidoreductase (reversible), EC 1.11.1.9
   15(S)-HPETE + 2 GSH → 15(S)-HETE + GSSG + H2O  (cytosol)
   Genes: GPX8

1258. Glutathione: 15-HPETE oxidoreductase, EC 1.11.1.9
   15(S)-HETE + GSSG + H2O → 15(S)-HPETE + 2 GSH  (cytosol)
   Genes: GPX4

1259. Glutathione: 15-HPETE oxidoreductase (reversible), EC 1.11.1.9
   15(S)-HPETE + 2 GSH → 15(S)-HETE + GSSG + H2O  (cytosol)
   Genes: GPX4

1260. Glutathione: 15-HPETE oxidoreductase, EC 1.11.1.9
   15(S)-HETE + GSSG + H2O → 15(S)-HPETE + 2 GSH  (cytosol)
   Genes: GPX2

1261. Glutathione: 15-HPETE oxidoreductase (reversible), EC 1.11.1.9
   15(S)-HPETE + 2 GSH → 15(S)-HETE + GSSG + H2O  (cytosol)
   Genes: GPX2

1262. Glutathione: 15-HPETE oxidoreductase, EC 1.11.1.9
   15(S)-HETE + GSSG + H2O → 15(S)-HPETE + 2 GSH  (cytosol)
   Genes: GPX6

1263. Glutathione: 15-HPETE oxidoreductase (reversible), EC 1.11.1.9
   15(S)-HPETE + 2 GSH → 15(S)-HETE + GSSG + H2O  (cytosol)
   Genes: GPX6

1264. Glutathione: 15-HPETE oxidoreductase, EC 1.11.1.9
   15(S)-HETE + GSSG + H2O → 15(S)-HPETE + 2 GSH  (cytosol)
   Genes: GPX3

1265. Glutathione: 15-HPETE oxidoreductase (reversible), EC 1.11.1.9
   15(S)-HPETE + 2 GSH → 15(S)-HETE + GSSG + H2O  (cytosol)
   Genes: GPX3

1266. Glutathione: 15-HPETE oxidoreductase, EC 1.11.1.9
   15(S)-HETE + GSSG + H2O → 15(S)-HPETE + 2 GSH  (cytosol)
   Genes: GPX5

1267. Glutathione: 15-HPETE oxidoreductase (reversible), EC 1.11.1.9
   15(S)-HPETE + 2 GSH → 15(S)-HETE + GSSG + H2O  (cytosol)
   Genes: GPX5

1268. Glutathione: 15-HPETE oxidoreductase, EC 1.11.1.9
   15(S)-HETE + GSSG + H2O → 15(S)-HPETE + 2 GSH  (cytosol)
   Genes: GPX1

1269. Glutathione: 15-HPETE oxidoreductase (reversible), EC 1.11.1.9
   15(S)-HPETE + 2 GSH → 15(S)-HETE + GSSG + H2O  (cytosol)
   Genes: GPX1

1270. (15S)-15-Hydroxy-5,8,11-cis-13-trans-icosatetraenoate:NADP+ 15-oxidoreductase, EC 1.1.1.232
   15(S)-HETE + NADP+ → 15-oxoETE + H+ + NADPH  (cytosol)

1271. (15S)-15-Hydroxy-5,8,11-cis-13-trans-icosatetraenoate:NAD+ 15-oxidoreductase, EC 1.1.1.232
   15(S)-HETE + NAD+ → 15-oxoETE + H+ + NADH  (cytosol)

1272. glutathione:NAD+ oxidoreductase, EC 1.8.1.7
   GSSG + H+ + NADH → 2 GSH + NAD+  (cytosol)
   Genes: GSR

1273. Glutathione: 5-HPETE oxidoreductase, EC 1.11.1.9
   5(S)-HPETE + 2 GSH → 5(S)-HETE + GSSG + H2O  (cytosol)
   Genes: GPX8

1274. glutathione:NADP+ oxidoreductase, EC 1.8.1.7
   GSSG + H+ + NADPH → 2 GSH + NADP+  (cytosol)
   Genes: GSR

1275. Glutathione: 5-HPETE oxidoreductase, EC 1.11.1.9
   5(S)-HPETE + 2 GSH → 5(S)-HETE + GSSG + H2O  (cytosol)
   Genes: GPX4

1276. (reversible)
   2 cysteine + GSSG → cystine + 2 GSH  (cytosol)

1277. MAR03995_EXP_1, EC 1.8.1.9
   cystine + H+ + NADPH → 2 cysteine + NADP+  (cytosol)
   Genes: ATG9B

1278. L-Cysteine:oxygen oxidoreductase, EC 1.13.11.20
   cysteine + O2 → 3-sulfinoalanine + 2 H+  (cytosol)
   Genes: CDO1

1279. 3-sulfino-L-alanine:2-oxoglutarate aminotransferase, EC 2.6.1.1
   3-sulfinoalanine + AKG + H+ → 3-sulfinylpyruvic acid + glutamate  (cytosol)
   Genes: GOT1

1280. MAR03851
   3-sulfinylpyruvic acid + H2O → H+ + pyruvate + sulfite  (cytosol)

1281. L-Alanine:2-oxoglutarate aminotransferase (reversible), EC 2.6.1.2
   glutamate + pyruvate → AKG + alanine  (cytosol)
   Genes: GPT

1282. Isocitrate:NADP+ oxidoreductase (decarboxylating) (reversible), EC 1.1.1.42
   AKG + CO2 + NADPH → isocitrate + NADP+  (cytosol)
   Genes: IDH1

1283. Isocitrate:NADP+ oxidoreductase (decarboxylating), EC 1.1.1.42
   isocitrate + NADP+ → AKG + CO2 + NADPH  (cytosol)
   Genes: IDH1

1284. 2-Hydroxyglutarate:(acceptor) 2-oxidoreductase, EC 1.1.99.2
   AKG + FADH2 → 2-hydroxyglutarate + FAD  (cytosol)
   Genes: L2HGDH

1285. MAR00719, EC 1.1.1.95
   AKG + H+ + NADH → 2-hydroxyglutarate + NAD+  (cytosol)
   Genes: PHGDH

1286. L-Valine:2-oxoglutarate aminotransferase, EC 2.6.1.42
   AKG + valine → 3-methyl-2-oxobutyrate + glutamate  (cytosol)
   Genes: BCAT1

1287. Formation of 2-Hydroxy-Isovalerate, EC 1.1.1.27
   3-methyl-2-oxobutyrate + H+ + NADH → NAD+ + 2-Hydroxy-Isovalerate  (cytosol)
   Genes: LDHB

1288. Formation of 2-Hydroxy-Isovalerate (reversible), EC 1.1.1.27
   NAD+ + 2-Hydroxy-Isovalerate → 3-methyl-2-oxobutyrate + H+ + NADH  (cytosol)
   Genes: LDHB

1289. Formation of 2-Hydroxy-Isovalerate, EC 1.1.1.27
   3-methyl-2-oxobutyrate + H+ + NADH → NAD+ + 2-Hydroxy-Isovalerate  (cytosol)
   Genes: LDHA

1290. Formation of 2-Hydroxy-Isovalerate (reversible), EC 1.1.1.27
   NAD+ + 2-Hydroxy-Isovalerate → 3-methyl-2-oxobutyrate + H+ + NADH  (cytosol)
   Genes: LDHA

1291. Formation of 2-Hydroxy-Isovalerate, EC 1.1.1.27
   3-methyl-2-oxobutyrate + H+ + NADH → NAD+ + 2-Hydroxy-Isovalerate  (cytosol)
   Genes: LDHC

1292. Formation of 2-Hydroxy-Isovalerate (reversible), EC 1.1.1.27
   NAD+ + 2-Hydroxy-Isovalerate → 3-methyl-2-oxobutyrate + H+ + NADH  (cytosol)
   Genes: LDHC

1293. Formation of 2-Hydroxy-Isovalerate, EC 1.1.1.27
   3-methyl-2-oxobutyrate + H+ + NADH → NAD+ + 2-Hydroxy-Isovalerate  (cytosol)
   Genes: LDHAL6A

1294. Formation of 2-Hydroxy-Isovalerate (reversible), EC 1.1.1.27
   NAD+ + 2-Hydroxy-Isovalerate → 3-methyl-2-oxobutyrate + H+ + NADH  (cytosol)
   Genes: LDHAL6A

1295. Formation of 2-Hydroxy-Isovalerate, EC 1.1.1.27
   3-methyl-2-oxobutyrate + H+ + NADH → NAD+ + 2-Hydroxy-Isovalerate  (cytosol)
   Genes: LDHD

1296. Formation of 2-Hydroxy-Isovalerate (reversible), EC 1.1.1.27
   NAD+ + 2-Hydroxy-Isovalerate → 3-methyl-2-oxobutyrate + H+ + NADH  (cytosol)
   Genes: LDHD

1297. Formation of 2-Hydroxy-Isovalerate, EC 1.1.1.27
   3-methyl-2-oxobutyrate + H+ + NADH → NAD+ + 2-Hydroxy-Isovalerate  (cytosol)
   Genes: LDHAL6B

1298. Formation of 2-Hydroxy-Isovalerate (reversible), EC 1.1.1.27
   NAD+ + 2-Hydroxy-Isovalerate → 3-methyl-2-oxobutyrate + H+ + NADH  (cytosol)
   Genes: LDHAL6B

1299. (reversible), EC 2.3.2.2
   glutamate + leukotriene D5 → H2O + leukotriene C5  (cytosol)
   Genes: GGT1

1300. MAR02556_EXP_1, EC 2.3.2.2
   H2O + leukotriene C5 → glutamate + leukotriene D5  (cytosol)
   Genes: GGT5

1301. (reversible), EC 2.3.2.2
   glutamate + leukotriene D5 → H2O + leukotriene C5  (cytosol)
   Genes: GGTLC2

1302. MAR02556_EXP_2, EC 2.3.2.2
   H2O + leukotriene C5 → glutamate + leukotriene D5  (cytosol)
   Genes: GGT1

1303. (reversible), EC 2.3.2.2
   glutamate + leukotriene D5 → H2O + leukotriene C5  (cytosol)
   Genes: GGT7

1304. MAR02556_EXP_3, EC 2.3.2.2
   H2O + leukotriene C5 → glutamate + leukotriene D5  (cytosol)
   Genes: GGTLC2

1305. (reversible), EC 2.3.2.2
   glutamate + leukotriene D5 → H2O + leukotriene C5  (cytosol)
   Genes: GGT6

1306. MAR02556_EXP_4, EC 2.3.2.2
   H2O + leukotriene C5 → glutamate + leukotriene D5  (cytosol)
   Genes: GGT7

1307. (reversible), EC 2.3.2.2
   glutamate + leukotriene D5 → H2O + leukotriene C5  (cytosol)
   Genes: GGTLC3

1308. MAR02556_EXP_5, EC 2.3.2.2
   H2O + leukotriene C5 → glutamate + leukotriene D5  (cytosol)
   Genes: GGT6

1309. L-Aspartate:2-oxoglutarate aminotransferase (reversible), EC 2.6.1.1
   glutamate + OAA → AKG + aspartate  (cytosol)
   Genes: GOT1

1310. L-Leucine:2-oxoglutarate aminotransferase, EC 2.6.1.42
   AKG + isoleucine → 2-oxo-3-methylvalerate + glutamate  (cytosol)
   Genes: BCAT1

1311. Formation of 2-Hydroxy-3-Methyl-Valerate, EC 1.1.1.27
   2-oxo-3-methylvalerate + H+ + NADH → NAD+ + 2-Hydroxy-3-Methyl-Valerate  (cytosol)
   Genes: LDHB

1312. Formation of 2-Hydroxy-3-Methyl-Valerate (reversible), EC 1.1.1.27
   NAD+ + 2-Hydroxy-3-Methyl-Valerate → 2-oxo-3-methylvalerate + H+ + NADH  (cytosol)
   Genes: LDHB

1313. Formation of 2-Hydroxy-3-Methyl-Valerate, EC 1.1.1.27
   2-oxo-3-methylvalerate + H+ + NADH → NAD+ + 2-Hydroxy-3-Methyl-Valerate  (cytosol)
   Genes: LDHA

1314. Formation of 2-Hydroxy-3-Methyl-Valerate (reversible), EC 1.1.1.27
   NAD+ + 2-Hydroxy-3-Methyl-Valerate → 2-oxo-3-methylvalerate + H+ + NADH  (cytosol)
   Genes: LDHA

1315. Formation of 2-Hydroxy-3-Methyl-Valerate, EC 1.1.1.27
   2-oxo-3-methylvalerate + H+ + NADH → NAD+ + 2-Hydroxy-3-Methyl-Valerate  (cytosol)
   Genes: LDHC

1316. Formation of 2-Hydroxy-3-Methyl-Valerate (reversible), EC 1.1.1.27
   NAD+ + 2-Hydroxy-3-Methyl-Valerate → 2-oxo-3-methylvalerate + H+ + NADH  (cytosol)
   Genes: LDHC

1317. Formation of 2-Hydroxy-3-Methyl-Valerate, EC 1.1.1.27
   2-oxo-3-methylvalerate + H+ + NADH → NAD+ + 2-Hydroxy-3-Methyl-Valerate  (cytosol)
   Genes: LDHAL6A

1318. Formation of 2-Hydroxy-3-Methyl-Valerate (reversible), EC 1.1.1.27
   NAD+ + 2-Hydroxy-3-Methyl-Valerate → 2-oxo-3-methylvalerate + H+ + NADH  (cytosol)
   Genes: LDHAL6A

1319. Formation of 2-Hydroxy-3-Methyl-Valerate, EC 1.1.1.27
   2-oxo-3-methylvalerate + H+ + NADH → NAD+ + 2-Hydroxy-3-Methyl-Valerate  (cytosol)
   Genes: LDHD

1320. Formation of 2-Hydroxy-3-Methyl-Valerate (reversible), EC 1.1.1.27
   NAD+ + 2-Hydroxy-3-Methyl-Valerate → 2-oxo-3-methylvalerate + H+ + NADH  (cytosol)
   Genes: LDHD

1321. Formation of 2-Hydroxy-3-Methyl-Valerate, EC 1.1.1.27
   2-oxo-3-methylvalerate + H+ + NADH → NAD+ + 2-Hydroxy-3-Methyl-Valerate  (cytosol)
   Genes: LDHAL6B

1322. Formation of 2-Hydroxy-3-Methyl-Valerate (reversible), EC 1.1.1.27
   NAD+ + 2-Hydroxy-3-Methyl-Valerate → 2-oxo-3-methylvalerate + H+ + NADH  (cytosol)
   Genes: LDHAL6B

1323. L-Aspartate:2-oxoglutarate aminotransferase (reversible), EC 2.6.1.1
   glutamate + OAA → AKG + aspartate  (cytosol)
   Genes: GOT1L1

1324. L-Aspartate:2-oxoglutarate aminotransferase, EC 2.6.1.1
   AKG + aspartate → glutamate + OAA  (cytosol)
   Genes: GOT1

1325. 3-Phosphoserine:2-oxoglutarate aminotransferase, EC 2.6.1.52
   3-phosphonooxypyruvate + glutamate → 3-phosphoserine + AKG  (cytosol)
   Genes: PSAT1

1326. 3-Phosphoserine:2-oxoglutarate aminotransferase (reversible), EC 2.6.1.52
   3-phosphoserine + AKG → 3-phosphonooxypyruvate + glutamate  (cytosol)
   Genes: PSAT1

1327. 3-Phospho-D-glycerate:NAD+ 2-oxidoreductase (reversible), EC 1.1.1.95
   3-phosphonooxypyruvate + H+ + NADH → 3-phospho-D-glycerate + NAD+  (cytosol)
   Genes: PHGDH

1328. 3-Phospho-D-glycerate:NAD+ 2-oxidoreductase, EC 1.1.1.95
   3-phospho-D-glycerate + NAD+ → 3-phosphonooxypyruvate + H+ + NADH  (cytosol)
   Genes: PHGDH

1329. 3-Phospho-D-glycerate:NAD+ 2-oxidoreductase (reversible), EC 1.1.1.95
   3-phosphonooxypyruvate + H+ + NADH → 3-phospho-D-glycerate + NAD+  (cytosol)
   Genes: UBAC2

1330. 3-Phospho-D-glycerate:NAD+ 2-oxidoreductase, EC 1.1.1.95
   3-phospho-D-glycerate + NAD+ → 3-phosphonooxypyruvate + H+ + NADH  (cytosol)
   Genes: UBAC2

1331. D-phosphoglycerate 2,3-phosphomutase (reversible), EC 5.4.2.11
   3-phospho-D-glycerate → 2-phospho-D-glycerate  (cytosol)
   Genes: PGAM2

1332. 2-phospho-D-glycerate hydro-lyase (phosphoenolpyruvate-forming), EC 4.2.1.11
   2-phospho-D-glycerate → H2O + PEP  (cytosol)
   Genes: ENO1

1333. GTP:pyruvate 2-O-phosphotransferase, EC 2.7.1.40
   GDP + H+ + PEP → GTP + pyruvate  (cytosol)
   Genes: PKM

1334. L-Glutamine:pyruvate aminotransferase, EC 2.6.1.15, 2.6.1.63
   glutamine + pyruvate → 2-oxoglutaramate + alanine  (cytosol)
   Genes: KYAT1

1335. 2-oxoglutaramate amidohydrolase, EC 3.5.1.3
   2-oxoglutaramate + H2O → AKG + H+ + NH3  (cytosol)
   Genes: NIT2

1336. L-Aspartate:2-oxoglutarate aminotransferase, EC 2.6.1.1
   AKG + aspartate → glutamate + OAA  (cytosol)
   Genes: GOT1L1

1337. L-Glutamate:ammonia ligase (ADP-forming), EC 6.3.1.2
   ATP + glutamate + NH3 → ADP + glutamine + Pi  (cytosol)
   Genes: GLUL

1338. L-aspartate:L-glutamine amido-ligase (AMP-forming), EC 6.3.5.4
   aspartate + ATP + glutamine + H2O → AMP + asparagine + glutamate + H+ + PPi  (cytosol)
   Genes: ASNS

1339. L-asparagine amidohydrolase, EC 3.5.1.1, 3.5.1.38
   asparagine + H2O → aspartate + H+ + NH3  (cytosol)
   Genes: ASRGL1

1340. L-Citrulline:L-aspartate ligase (AMP-forming), EC 6.3.4.5
   aspartate + ATP + citrulline → AMP + argininosuccinate + H+ + PPi  (cytosol)
   Genes: ASS1

1341. 2-(Nomega-L-arginino)succinate arginine-lyase (fumarate-forming) (reversible), EC 4.3.2.1
   argininosuccinate → arginine + fumarate  (cytosol)
   Genes: ASL

1342. L-Arginine, NADPH:Oxygen Oxidoreductase (Nitric-Oxide-Forming), EC 1.14.13.39
   arginine + 2 NADPH + 2 O2 → citrulline + 2 H2O + 2 NADP+ + NO  (cytosol)
   Genes: NOS2

1343. L-Arginine, NADPH:Oxygen Oxidoreductase (Nitric-Oxide-Forming), EC 1.14.13.39
   arginine + 2 NADPH + 2 O2 → citrulline + 2 H2O + 2 NADP+ + NO  (cytosol)
   Genes: NOS1

1344. L-Arginine, NADPH:Oxygen Oxidoreductase (Nitric-Oxide-Forming), EC 1.14.13.39
   arginine + 2 NADPH + 2 O2 → citrulline + 2 H2O + 2 NADP+ + NO  (cytosol)
   Genes: NOS3

1345. 2-(Nomega-L-arginino)succinate arginine-lyase (fumarate-forming), EC 4.3.2.1
   arginine + fumarate → argininosuccinate  (cytosol)
   Genes: ASL

1346. L-Arginine amidinohydrolase, EC 3.5.3.1
   arginine + H2O → ornithine + urea  (cytosol)
   Genes: ARG1

1347. L-ornithine carboxy-lyase (putrescine-forming), EC 4.1.1.17
   H+ + ornithine → CO2 + putrescine  (cytosol)
   Genes: ODC1

1348. S-adenosylmethioninamine:putrescine 3-aminopropyltransferase, EC 2.5.1.16
   putrescine + S-adenosylmethioninamine → 5-methylthioadenosine + H+ + spermidine  (cytosol)
   Genes: SRM

1349. S-methyl-5'-thioadenosine:phosphate S-methyl-5-thio-alpha-D-ribosyl-transferase, EC 2.4.2.28
   5-methylthioadenosine + Pi → adenine + methylthioribose-1p  (cytosol)
   Genes: MTAP

1350. AMP:diphosphate phospho-D-ribosyltransferase, EC 2.4.2.7
   adenine + PRPP → AMP + PPi  (cytosol)
   Genes: APRT

1351. Deoxyadenosine:orthophosphate ribosyltransferase, EC 2.4.2.1, 2.4.2.4
   2-deoxy-D-ribose-1-phosphate + adenine → deoxyadenosine + Pi  (cytosol)
   Genes: PNP

1352. ATP:deoxyadenosine 5'-phosphotransferase, EC 2.7.1.76
   ATP + deoxyadenosine → ADP + dAMP + H+  (cytosol)
   Genes: ADA

1353. ATP:dAMP phosphotransferase (reversible), EC 2.7.4.11, 2.7.4.3
   ATP + dAMP → ADP + dADP  (cytosol)
   Genes: AK2

1354. ATP:dADP phosphotransferase (reversible), EC 2.7.4.6
   ATP + dADP → ADP + dATP  (cytosol)
   Genes: NME3

1355. ATP:dADP phosphotransferase, EC 2.7.4.6
   ADP + dATP → ATP + dADP  (cytosol)
   Genes: NME3

1356. ATP:dADP phosphotransferase (reversible), EC 2.7.4.6
   ATP + dADP → ADP + dATP  (cytosol)
   Genes: NME4

1357. ATP:dADP phosphotransferase, EC 2.7.4.6
   ADP + dATP → ATP + dADP  (cytosol)
   Genes: NME4

1358. ATP:dADP phosphotransferase (reversible), EC 2.7.4.6
   ATP + dADP → ADP + dATP  (cytosol)
   Genes: NME7

1359. ATP:dADP phosphotransferase, EC 2.7.4.6
   ADP + dATP → ATP + dADP  (cytosol)
   Genes: NME7

1360. ATP:dADP phosphotransferase (reversible), EC 2.7.4.6
   ATP + dADP → ADP + dATP  (cytosol)
   Genes: NME6

1361. ATP:dADP phosphotransferase, EC 2.7.4.6
   ADP + dATP → ATP + dADP  (cytosol)
   Genes: NME6

1362. ATP:dADP phosphotransferase (reversible), EC 2.7.4.6
   ATP + dADP → ADP + dATP  (cytosol)
   Genes: NME1

1363. ATP:dADP phosphotransferase, EC 2.7.4.6
   ADP + dATP → ATP + dADP  (cytosol)
   Genes: NME1

1364. ATP:dADP phosphotransferase (reversible), EC 2.7.4.6
   ATP + dADP → ADP + dATP  (cytosol)
   Genes: NME2

1365. ATP:dADP phosphotransferase, EC 2.7.4.6
   ADP + dATP → ATP + dADP  (cytosol)
   Genes: NME2

1366. dATP:pyruvate 2-O-phosphotransferase, EC 2.7.1.40
   dADP + H+ + PEP → dATP + pyruvate  (cytosol)
   Genes: PKM

1367. dATP:D-glucose 6-phosphotransferase, EC 2.7.1.1
   dATP + glucose → dADP + glucose-6-phosphate + H+  (cytosol)
   Genes: HKDC1

1368. dATP:pyruvate 2-O-phosphotransferase, EC 2.7.1.40
   dADP + H+ + PEP → dATP + pyruvate  (cytosol)
   Genes: PKLR

1369. dATP:D-glucose 6-phosphotransferase, EC 2.7.1.1
   dATP + glucose → dADP + glucose-6-phosphate + H+  (cytosol)
   Genes: HK1

1370. ATP:dAMP phosphotransferase, EC 2.7.4.11, 2.7.4.3
   ADP + dADP → ATP + dAMP  (cytosol)
   Genes: AK2

1371. ATP:dAMP phosphotransferase (reversible), EC 2.7.4.11, 2.7.4.3
   ATP + dAMP → ADP + dADP  (cytosol)
   Genes: AK5

1372. ATP:dAMP phosphotransferase, EC 2.7.4.11, 2.7.4.3
   ADP + dADP → ATP + dAMP  (cytosol)
   Genes: AK5

1373. ATP:dAMP phosphotransferase (reversible), EC 2.7.4.11, 2.7.4.3
   ATP + dAMP → ADP + dADP  (cytosol)
   Genes: AK9

1374. ATP:dAMP phosphotransferase, EC 2.7.4.11, 2.7.4.3
   ADP + dADP → ATP + dAMP  (cytosol)
   Genes: AK9

1375. ATP:dAMP phosphotransferase (reversible), EC 2.7.4.11, 2.7.4.3
   ATP + dAMP → ADP + dADP  (cytosol)
   Genes: AK4

1376. ATP:dAMP phosphotransferase, EC 2.7.4.11, 2.7.4.3
   ADP + dADP → ATP + dAMP  (cytosol)
   Genes: AK4

1377. ATP:dAMP phosphotransferase (reversible), EC 2.7.4.11, 2.7.4.3
   ATP + dAMP → ADP + dADP  (cytosol)
   Genes: AK8

1378. ATP:dAMP phosphotransferase, EC 2.7.4.11, 2.7.4.3
   ADP + dADP → ATP + dAMP  (cytosol)
   Genes: AK8

1379. ATP:dAMP phosphotransferase (reversible), EC 2.7.4.11, 2.7.4.3
   ATP + dAMP → ADP + dADP  (cytosol)
   Genes: ACAD9

1380. ATP:dAMP phosphotransferase, EC 2.7.4.11, 2.7.4.3
   ADP + dADP → ATP + dAMP  (cytosol)
   Genes: ACAD9

1381. ATP:dAMP phosphotransferase (reversible), EC 2.7.4.11, 2.7.4.3
   ATP + dAMP → ADP + dADP  (cytosol)
   Genes: ACADVL

1382. ATP:dAMP phosphotransferase, EC 2.7.4.11, 2.7.4.3
   ADP + dADP → ATP + dAMP  (cytosol)
   Genes: ACADVL

1383. ATP:dAMP phosphotransferase (reversible), EC 2.7.4.11, 2.7.4.3
   ATP + dAMP → ADP + dADP  (cytosol)
   Genes: AK6

1384. ATP:dAMP phosphotransferase, EC 2.7.4.11, 2.7.4.3
   ADP + dADP → ATP + dAMP  (cytosol)
   Genes: AK6

1385. ATP:dAMP phosphotransferase (reversible), EC 2.7.4.11, 2.7.4.3
   ATP + dAMP → ADP + dADP  (cytosol)
   Genes: ACOX3

1386. ATP:dAMP phosphotransferase, EC 2.7.4.11, 2.7.4.3
   ADP + dADP → ATP + dAMP  (cytosol)
   Genes: ACOX3

1387. ATP:dAMP phosphotransferase (reversible), EC 2.7.4.11, 2.7.4.3
   ATP + dAMP → ADP + dADP  (cytosol)
   Genes: AK1

1388. ATP:dAMP phosphotransferase, EC 2.7.4.11, 2.7.4.3
   ADP + dADP → ATP + dAMP  (cytosol)
   Genes: AK1

1389. ATP:dAMP phosphotransferase (reversible), EC 2.7.4.11, 2.7.4.3
   ATP + dAMP → ADP + dADP  (cytosol)
   Genes: ACADM

1390. ATP:dAMP phosphotransferase, EC 2.7.4.11, 2.7.4.3
   ADP + dADP → ATP + dAMP  (cytosol)
   Genes: ACADM

1391. ATP:dAMP phosphotransferase (reversible), EC 2.7.4.11, 2.7.4.3
   ATP + dAMP → ADP + dADP  (cytosol)
   Genes: AK7

1392. ATP:dAMP phosphotransferase, EC 2.7.4.11, 2.7.4.3
   ADP + dADP → ATP + dAMP  (cytosol)
   Genes: AK7

1393. ATP:dAMP phosphotransferase (reversible), EC 2.7.4.11, 2.7.4.3
   ATP + dAMP → ADP + dADP  (cytosol)
   Genes: AK3

1394. ATP:dAMP phosphotransferase, EC 2.7.4.11, 2.7.4.3
   ADP + dADP → ATP + dAMP  (cytosol)
   Genes: AK3

1395. ATP:dAMP phosphotransferase (reversible), EC 2.7.4.11, 2.7.4.3
   ATP + dAMP → ADP + dADP  (cytosol)
   Genes: ACAD8

1396. ATP:dAMP phosphotransferase, EC 2.7.4.11, 2.7.4.3
   ADP + dADP → ATP + dAMP  (cytosol)
   Genes: ACAD8

1397. 2'-deoxyadenosine 5'-monophosphate phosphohydrolase, EC 3.1.3.5
   dAMP + H2O → deoxyadenosine + Pi  (cytosol)
   Genes: ACP3

1398. deoxyadenosine aminohydrolase, EC 3.5.4.4
   deoxyadenosine + H2O → deoxyinosine + NH3  (cytosol)
   Genes: ADA2

1399. Deoxyinosine:orthophosphate ribosyltransferase (reversible), EC 2.4.2.1, 2.4.2.4
   deoxyinosine + Pi → 2-deoxy-D-ribose-1-phosphate + hypoxanthine  (cytosol)
   Genes: PNP

1400. thymidine:phosphate deoxy-alpha-D-ribosyltransferase, EC 2.4.2.1, 2.4.2.4
   2-deoxy-D-ribose-1-phosphate + thymine → Pi + thymidine  (cytosol)
   Genes: TYMP

1401. ATP:thymidine 5'-phosphotransferase, EC 2.7.1.21
   ATP + thymidine → ADP + dTMP + H+  (cytosol)
   Genes: TK1

1402. thymidylate 5'-phosphohydrolase, EC 3.1.3.5, 3.1.3.35
   dTMP + H2O → Pi + thymidine  (cytosol)
   Genes: ACP3

1403. thymidine:phosphate deoxy-alpha-D-ribosyltransferase (reversible), EC 2.4.2.1, 2.4.2.4
   Pi + thymidine → 2-deoxy-D-ribose-1-phosphate + thymine  (cytosol)
   Genes: TYMP

1404. Deoxyguanosine:orthophosphate ribosyltransferase, EC 2.4.2.1, 2.4.2.4
   2-deoxy-D-ribose-1-phosphate + guanine → deoxyguanosine + Pi  (cytosol)
   Genes: PNP

1405. ATP:deoxyguanosine 5'-phosphotransferase, EC 2.7.1.113
   ATP + deoxyguanosine → ADP + dGMP + H+  (cytosol)
   Genes: DGUOK

1406. 2'-deoxyguanosine 5'-monophosphate phosphohydrolase, EC 3.1.3.5
   dGMP + H2O → deoxyguanosine + Pi  (cytosol)
   Genes: ACP3

1407. Deoxyguanosine:orthophosphate ribosyltransferase (reversible), EC 2.4.2.1, 2.4.2.4
   deoxyguanosine + Pi → 2-deoxy-D-ribose-1-phosphate + guanine  (cytosol)
   Genes: PNP

1408. deoxyuridine:orthophosphate 2-deoxy-D-ribosyltransferase, EC 2.4.2.3
   2-deoxy-D-ribose-1-phosphate + uracil → deoxyuridine + Pi  (cytosol)
   Genes: UPP2

1409. ATP:deoxyuridine 5'-phosphotransferase, EC 2.7.1.21
   ATP + deoxyuridine → ADP + dUMP + H+  (cytosol)
   Genes: TK1

1410. ATP:dUMP phosphotransferase (reversible), EC 2.7.4.9
   ATP + dUMP → ADP + dUDP  (cytosol)
   Genes: DTYMK

1411. MAR03965, EC 3.6.1.23
   dUDP + H2O → dUMP + H+ + Pi  (cytosol)
   Genes: DUT

1412. 2'-deoxyuridine 5'-monophosphate phosphohydrolase, EC 3.1.3.-
   dUMP + H2O → deoxyuridine + Pi  (cytosol)
   Genes: NT5C

1413. deoxyuridine:orthophosphate 2-deoxy-D-ribosyltransferase (reversible), EC 2.4.2.3
   deoxyuridine + Pi → 2-deoxy-D-ribose-1-phosphate + uracil  (cytosol)
   Genes: UPP2

1414. deoxyuridine:orthophosphate 2-deoxy-D-ribosyltransferase, EC 2.4.2.3
   2-deoxy-D-ribose-1-phosphate + uracil → deoxyuridine + Pi  (cytosol)
   Genes: UPP1

1415. deoxyuridine:orthophosphate 2-deoxy-D-ribosyltransferase (reversible), EC 2.4.2.3
   deoxyuridine + Pi → 2-deoxy-D-ribose-1-phosphate + uracil  (cytosol)
   Genes: UPP1

1416. Deoxyinosine:orthophosphate ribosyltransferase, EC 2.4.2.1, 2.4.2.4
   2-deoxy-D-ribose-1-phosphate + hypoxanthine → deoxyinosine + Pi  (cytosol)
   Genes: PNP

1417. 2-deoxy-D-ribose 1-phosphate 1,5-phosphomutase, EC 5.4.2.7
   2-deoxy-D-ribose-1-phosphate → 2-deoxy-D-ribose-5-phosphate  (cytosol)
   Genes: PGM2

1418. 2-deoxy-D-ribose-5-phosphate acetaldehyde-lyase (D-glyceraldehyde-3-phosphate-forming), EC 4.1.2.4
   2-deoxy-D-ribose-5-phosphate → acetaldehyde + D-glyceraldehyde 3-phosphate  (cytosol)
   Genes: DERA

1419. Acetaldehyde:NAD+ oxidoreductase, EC 1.2.1.4, 1.2.1.5
   acetaldehyde + H2O + NAD+ → acetate + 2 H+ + NADH  (cytosol)
   Genes: ALDH3B2

1420. Acetaldehyde:NAD+ oxidoreductase, EC 1.2.1.4, 1.2.1.5
   acetaldehyde + H2O + NAD+ → acetate + 2 H+ + NADH  (cytosol)
   Genes: ALDH1A3

1421. Acetaldehyde:NADP+ oxidoreductase, EC 1.2.1.5
   acetaldehyde + H2O + NADP+ → acetate + 2 H+ + NADPH  (cytosol)
   Genes: ALDH3B1

1422. Acetaldehyde:NADP+ oxidoreductase, EC 1.2.1.5
   acetaldehyde + H2O + NADP+ → acetate + 2 H+ + NADPH  (cytosol)
   Genes: ALDH3A1

1423. Acetaldehyde:NADP+ oxidoreductase, EC 1.2.1.5
   acetaldehyde + H2O + NADP+ → acetate + 2 H+ + NADPH  (cytosol)
   Genes: ALDH3B2

1424. Acetaldehyde:NADP+ oxidoreductase, EC 1.2.1.5
   acetaldehyde + H2O + NADP+ → acetate + 2 H+ + NADPH  (cytosol)
   Genes: ALDH1A3

1425. 2-deoxy-D-ribose-5-phosphate acetaldehyde-lyase (D-glyceraldehyde-3-phosphate-forming) (reversible), EC 4.1.2.4
   acetaldehyde + D-glyceraldehyde 3-phosphate → 2-deoxy-D-ribose-5-phosphate  (cytosol)
   Genes: DERA

1426. 2-deoxy-D-ribose 1-phosphate 1,5-phosphomutase (reversible), EC 5.4.2.7
   2-deoxy-D-ribose-5-phosphate → 2-deoxy-D-ribose-1-phosphate  (cytosol)
   Genes: PGM2

1427. MAR08072
   2-deoxy-D-ribose-1-phosphate + H2O → deoxyribose + Pi  (cytosol)

1428. ATP:2-deoxy-D-ribose 5-phosphotransferase, EC 2.7.1.15
   ATP + deoxyribose → 2-deoxy-D-ribose-5-phosphate + ADP + H+  (cytosol)
   Genes: RBKS

1429. (reversible)
   acetaldehyde + dopamine → H2O + salsolinol  (cytosol)

1430. MAR06734
   H2O + salsolinol → acetaldehyde + dopamine  (cytosol)

1431. MAR06765
   3-methoxytyramine + acetaldehyde → H2O + N-methylsalsolinol  (cytosol)

1432. (reversible)
   H2O + N-methylsalsolinol → 3-methoxytyramine + acetaldehyde  (cytosol)

1433. 3-Methoxytyramine:oxygen oxidoreductase (deaminating) (copper-containing), EC 1.4.3.4
   3-methoxytyramine + H2O + O2 → 3-methoxy-4-hydroxyphenylacetaldehyde + H+ + H2O2 + NH3  (cytosol)
   Genes: MAOB

1434. 3-Methoxy-4-hydroxyphenylacetaldehyde:NAD+ oxidoreductase, EC 1.2.1.5
   3-methoxy-4-hydroxyphenylacetaldehyde + H2O + NAD+ → 2 H+ + homovanillate + NADH  (cytosol)
   Genes: ALDH3B1

1435. 3-Methoxy-4-hydroxyphenylacetaldehyde:NAD+ oxidoreductase, EC 1.2.1.5
   3-methoxy-4-hydroxyphenylacetaldehyde + H2O + NAD+ → 2 H+ + homovanillate + NADH  (cytosol)
   Genes: ALDH3A1

1436. 3-Methoxy-4-hydroxyphenylacetaldehyde:NAD+ oxidoreductase, EC 1.2.1.5
   3-methoxy-4-hydroxyphenylacetaldehyde + H2O + NAD+ → 2 H+ + homovanillate + NADH  (cytosol)
   Genes: ALDH3B2

1437. 3-Methoxy-4-hydroxyphenylacetaldehyde:NAD+ oxidoreductase, EC 1.2.1.5
   3-methoxy-4-hydroxyphenylacetaldehyde + H2O + NAD+ → 2 H+ + homovanillate + NADH  (cytosol)
   Genes: ALDH1A3

1438. 3-Methoxy-4-hydroxyphenylacetaldehyde:NADP+ oxidoreductase, EC 1.2.1.5
   3-methoxy-4-hydroxyphenylacetaldehyde + H2O + NADP+ → 2 H+ + homovanillate + NADPH  (cytosol)
   Genes: ALDH3B1

1439. 3-Methoxy-4-hydroxyphenylacetaldehyde:NADP+ oxidoreductase, EC 1.2.1.5
   3-methoxy-4-hydroxyphenylacetaldehyde + H2O + NADP+ → 2 H+ + homovanillate + NADPH  (cytosol)
   Genes: ALDH3A1

1440. 3-Methoxy-4-hydroxyphenylacetaldehyde:NADP+ oxidoreductase, EC 1.2.1.5
   3-methoxy-4-hydroxyphenylacetaldehyde + H2O + NADP+ → 2 H+ + homovanillate + NADPH  (cytosol)
   Genes: ALDH3B2

1441. 3-Methoxy-4-hydroxyphenylacetaldehyde:NADP+ oxidoreductase, EC 1.2.1.5
   3-methoxy-4-hydroxyphenylacetaldehyde + H2O + NADP+ → 2 H+ + homovanillate + NADPH  (cytosol)
   Genes: ALDH1A3

1442. 3-Methoxytyramine:oxygen oxidoreductase (deaminating) (copper-containing), EC 1.4.3.4
   3-methoxytyramine + H2O + O2 → 3-methoxy-4-hydroxyphenylacetaldehyde + H+ + H2O2 + NH3  (cytosol)
   Genes: MAOA

1443. (reversible)
   dopamine + pyruvate → H2O + salsolinol-1-carboxylate  (cytosol)

1444. MAR06738
   H2O + salsolinol-1-carboxylate → dopamine + pyruvate  (cytosol)

1445. dopamine,ascorbate:oxygen oxidoreductase (beta-hydroxylating), EC 1.14.17.1
   ascorbate + dopamine + O2 → dehydroascorbic acid + H2O + noradrenaline  (cytosol)
   Genes: DBH

1446. (reversible)
   7-hydroxy-E4-neuroprostane + dehydroascorbic acid + H2O → 7-hydroperoxy-H4-neuroprostane + ascorbate  (cytosol)

1447. MAR01420
   7-hydroperoxy-H4-neuroprostane + ascorbate → 7-hydroxy-E4-neuroprostane + dehydroascorbic acid + H2O  (cytosol)

1448. (reversible)
   7-hydroxy-D4-neuroprostane + dehydroascorbic acid + H2O → 7-hydroperoxy-H4-neuroprostane + ascorbate  (cytosol)

1449. MAR01421
   7-hydroperoxy-H4-neuroprostane + ascorbate → 7-hydroxy-D4-neuroprostane + dehydroascorbic acid + H2O  (cytosol)

1450. (reversible)
   10-hydroxy-E4-neuroprostane + dehydroascorbic acid + H2O → 10-hydroperoxy-H4-neuroprostane + ascorbate  (cytosol)

1451. MAR01422
   10-hydroperoxy-H4-neuroprostane + ascorbate → 10-hydroxy-E4-neuroprostane + dehydroascorbic acid + H2O  (cytosol)

1452. (reversible)
   10-hydroxy-D4-neuroprostane + dehydroascorbic acid + H2O → 10-hydroperoxy-H4-neuroprostane + ascorbate  (cytosol)

1453. MAR01423
   10-hydroperoxy-H4-neuroprostane + ascorbate → 10-hydroxy-D4-neuroprostane + dehydroascorbic acid + H2O  (cytosol)

1454. (reversible)
   11-hydroxy-E4-neuroprostane + dehydroascorbic acid + H2O → 11-hydroperoxy-H4-neuroprostane + ascorbate  (cytosol)

1455. MAR01424
   11-hydroperoxy-H4-neuroprostane + ascorbate → 11-hydroxy-E4-neuroprostane + dehydroascorbic acid + H2O  (cytosol)

1456. (reversible)
   11-hydroxy-D4-neuroprostane + dehydroascorbic acid + H2O → 11-hydroperoxy-H4-neuroprostane + ascorbate  (cytosol)

1457. MAR01425
   11-hydroperoxy-H4-neuroprostane + ascorbate → 11-hydroxy-D4-neuroprostane + dehydroascorbic acid + H2O  (cytosol)

1458. (reversible)
   13-hydroxy-E4-neuroprostane + dehydroascorbic acid + H2O → 13-hydroperoxy-H4-neuroprostane + ascorbate  (cytosol)

1459. MAR01426
   13-hydroperoxy-H4-neuroprostane + ascorbate → 13-hydroxy-E4-neuroprostane + dehydroascorbic acid + H2O  (cytosol)

1460. (reversible)
   14-hydroxy-E4-neuroprostane + dehydroascorbic acid + H2O → 14-hydroperoxy-H4-neuroprostane + ascorbate  (cytosol)

1461. MAR01428
   14-hydroperoxy-H4-neuroprostane + ascorbate → 14-hydroxy-E4-neuroprostane + dehydroascorbic acid + H2O  (cytosol)

1462. (reversible)
   14-hydroxy-D4-neuroprostane + dehydroascorbic acid + H2O → 14-hydroperoxy-H4-neuroprostane + ascorbate  (cytosol)

1463. MAR01429
   14-hydroperoxy-H4-neuroprostane + ascorbate → 14-hydroxy-D4-neuroprostane + dehydroascorbic acid + H2O  (cytosol)

1464. (reversible)
   20-hydroxy-D4-neuroprostane + dehydroascorbic acid + H2O → 20-hydroperoxy-H4-neuroprostane + ascorbate  (cytosol)

1465. MAR01432
   20-hydroperoxy-H4-neuroprostane + ascorbate → 20-hydroxy-D4-neuroprostane + dehydroascorbic acid + H2O  (cytosol)

1466. (reversible)
   20-hydroxy-E4-neuroprostane + dehydroascorbic acid + H2O → 20-hydroperoxy-H4-neuroprostane + ascorbate  (cytosol)

1467. MAR01433
   20-hydroperoxy-H4-neuroprostane + ascorbate → 20-hydroxy-E4-neuroprostane + dehydroascorbic acid + H2O  (cytosol)

1468. (reversible), EC 1.8.5.-
   dehydroascorbic acid + dihydrolipoate → ascorbate + lipoic acid  (cytosol)

1469. MAR01356
   8-peroxy-(5Z,9E,11Z,14Z)-eicosatetraenoate + ascorbate + O2 → 5,9-cyclo-6,8-cycloperoxy-12-hydroperoxy-(10E,14Z)-eicosadienoate + monodehydroascorbate  (cytosol)

1470. MAR01357
   5,9-cyclo-6,8-cycloperoxy-12-hydroperoxy-(10E,14Z)-eicosadienoate + 2 ascorbate → 5,9-cyclo-6,8,12-trihydroxy-(10E,14Z)-eicosadienoic acid + 2 dehydroascorbic acid + H2O  (cytosol)

1471. MAR06396_EXP_1
   dehydroascorbic acid + H+ + NADPH → ascorbate + NADP+  (cytosol)
   Genes: GLRX2

1472. MAR01359
   9-peroxy-(5Z,7E,11Z,14Z)-eicosatetraenoate + ascorbate + O2 → 9,11-cycloperoxy-5-hydroperoxy-(6E,14Z)-eicosadienoate + monodehydroascorbate  (cytosol)

1473. MAR01360
   9,11-cycloperoxy-5-hydroperoxy-(6E,14Z)-eicosadienoate + 2 ascorbate → 5,9,11-trihydroxyprosta-(6E,14Z)-dien-1-oate + 2 dehydroascorbic acid + H2O  (cytosol)

1474. MAR06396_EXP_2
   dehydroascorbic acid + H+ + NADPH → ascorbate + NADP+  (cytosol)
   Genes: GLRX

1475. MAR01362
   11-peroxy-(5Z,8Z,12E,14Z)-eicosatetraenoate + ascorbate + O2 → 9,11-cycloperoxy-15-hydroperoxy-(5Z,13E)-eicosadienoate + monodehydroascorbate  (cytosol)

1476. (reversible)
   9,11-cycloperoxy-15-hydroperoxy-(5Z,13E)-eicosadienoate + 4 H+ → 9,11,15-trihydroxyprosta-(5Z,13E)-dien-1-oate + H2O  (cytosol)

1477. MAR01363
   9,11,15-trihydroxyprosta-(5Z,13E)-dien-1-oate + H2O → 9,11-cycloperoxy-15-hydroperoxy-(5Z,13E)-eicosadienoate + 4 H+  (cytosol)

1478. MAR02446
   12,13-epoxy-9-hydroperoxy-(10E)-octadecenoate + monodehydroascorbate → 12,13-epoxylinoleic acid-radical + ascorbate + O2  (cytosol)

1479. MAR02445
   12,13-epoxylinoleic acid-radical → 13-oxy-radical-octadecadienoate  (cytosol)

1480. (reversible)
   13-oxy-radical-octadecadienoate + ferrocytochrome C + H2O → 13(S)-HPODE + ferricytochrome C + H+  (cytosol)

1481. MAR02441_EXP_1, EC 1.11.1.9
   13(S)-HPODE + H+ + NADPH → 13(S)-HODE + H2O + NADP+  (cytosol)
   Genes: GPX7

1482. MAR02441_EXP_2, EC 1.11.1.9
   13(S)-HPODE + H+ + NADPH → 13(S)-HODE + H2O + NADP+  (cytosol)
   Genes: PRDX6

1483. MAR02441_EXP_3, EC 1.11.1.9
   13(S)-HPODE + H+ + NADPH → 13(S)-HODE + H2O + NADP+  (cytosol)
   Genes: GPX8

1484. MAR02441_EXP_4, EC 1.11.1.9
   13(S)-HPODE + H+ + NADPH → 13(S)-HODE + H2O + NADP+  (cytosol)
   Genes: GPX4

1485. MAR02441_EXP_5, EC 1.11.1.9
   13(S)-HPODE + H+ + NADPH → 13(S)-HODE + H2O + NADP+  (cytosol)
   Genes: GPX2

1486. MAR02441_EXP_6, EC 1.11.1.9
   13(S)-HPODE + H+ + NADPH → 13(S)-HODE + H2O + NADP+  (cytosol)
   Genes: GPX6

1487. MAR02441_EXP_7, EC 1.11.1.9
   13(S)-HPODE + H+ + NADPH → 13(S)-HODE + H2O + NADP+  (cytosol)
   Genes: GPX3

1488. MAR02441_EXP_8, EC 1.11.1.9
   13(S)-HPODE + H+ + NADPH → 13(S)-HODE + H2O + NADP+  (cytosol)
   Genes: GPX5

1489. MAR02441_EXP_9, EC 1.11.1.9
   13(S)-HPODE + H+ + NADPH → 13(S)-HODE + H2O + NADP+  (cytosol)
   Genes: GPX1

1490. MAR02442
   13(S)-HPODE + H2O → 4-hydroperoxy-2-nonenal + nonanoic acid  (cytosol)

1491. (reversible)
   4-hydroperoxy-2-nonenal + nonanoic acid → 13(S)-HPODE + H2O  (cytosol)

1492. MAR02443
   13(S)-HPODE + ferricytochrome C + H+ → 13-oxy-radical-octadecadienoate + ferrocytochrome C + H2O  (cytosol)

1493. (reversible)
   13-oxy-radical-octadecadienoate → 13-oxo-(9Z,11E)-tridecadienoate + pentyl radical  (cytosol)

1494. MAR02444
   13-oxo-(9Z,11E)-tridecadienoate + pentyl radical → 13-oxy-radical-octadecadienoate  (cytosol)

1495. (reversible)
   13-oxy-radical-octadecadienoate → 12,13-epoxylinoleic acid-radical  (cytosol)

1496. (reversible)
   12,13-epoxylinoleic acid-radical + ascorbate + O2 → 12,13-epoxy-9-hydroperoxy-(10E)-octadecenoate + monodehydroascorbate  (cytosol)

1497. (reversible)
   12,13-epoxy-9-hydroperoxy-(10E)-octadecenoate + ferrocytochrome C + H+ → 12,13-epoxy-9-alkoxy-(10E)-octadecenoate + ferricytochrome C + H2O  (cytosol)

1498. MAR02447
   12,13-epoxy-9-alkoxy-(10E)-octadecenoate + ferricytochrome C + H2O → 12,13-epoxy-9-hydroperoxy-(10E)-octadecenoate + ferrocytochrome C + H+  (cytosol)

1499. NADPH:ferricytochrome oxidoreductase, EC 1.6.2.4
   2 ferrocytochrome C + H+ + NADP+ → 2 ferricytochrome C + NADPH  (cytosol)
   Genes: POR

1500. NADPH:ferricytochrome oxidoreductase (reversible), EC 1.6.2.4
   2 ferricytochrome C + NADPH → 2 ferrocytochrome C + H+ + NADP+  (cytosol)
   Genes: POR

1501. MAR02448
   12,13-epoxy-9-alkoxy-(10E)-octadecenoate + H+ → octanoate radical + trans-4,5-epoxy-(2E)-decenal  (cytosol)

1502. (reversible)
   octanoate radical + trans-4,5-epoxy-(2E)-decenal → 12,13-epoxy-9-alkoxy-(10E)-octadecenoate + H+  (cytosol)

1503. MAR02449
   12,13-epoxy-9-alkoxy-(10E)-octadecenoate + H2O → 9,10-12,13-diepoxy-octadecanoate + hydroxide  (cytosol)

1504. MAR02450
   9,10-12,13-diepoxy-octadecanoate + O2 → 1-hydroperoxy-8-carboxyoctyl-3,4-epoxynon-(2E)-enyl-ether  (cytosol)

1505. MAR02451
   1-hydroperoxy-8-carboxyoctyl-3,4-epoxynon-(2E)-enyl-ether → 4-oxo-2-nonenal + azelaic acid + 3 H+  (cytosol)

1506. (reversible)
   4-oxo-2-nonenal + azelaic acid + 3 H+ → 1-hydroperoxy-8-carboxyoctyl-3,4-epoxynon-(2E)-enyl-ether  (cytosol)

1507. MAR02452
   1-hydroperoxy-8-carboxyoctyl-3,4-epoxynon-(2E)-enyl-ether → 3,4-epoxynonanal + azelaic acid + H+  (cytosol)

1508. (reversible)
   3,4-epoxynonanal + azelaic acid + H+ → 1-hydroperoxy-8-carboxyoctyl-3,4-epoxynon-(2E)-enyl-ether  (cytosol)

1509. MAR02454
   3,4-epoxynonanal → 4-hydroxy-2-nonenal  (cytosol)